# Cardiolipin Biosynthesis CL(20:4(5Z,8Z,11Z,14Z)/18:2(9Z,12Z)/16:0/18:2(9Z,11Z)) (SMP0242863)

Organism: Homo sapiens
Category: Metabolite Pathway / Metabolic

## Summary
Cardiolipin (CL) is an important component of the inner mitochondrial membrane where it constitutes about 20% of the total lipid composition. It is essential for the optimal function of numerous enzymes that are involved in mitochondrial energy metabolism (Wikipedia). Cardiolipin biosynthesis occurs mainly in the mitochondria, but there also exists an alternative synthesis route for CDP-diacylglycerol that takes place in the endoplasmic reticulum. This second route may supplement this pathway. All membrane-localized enzymes are coloured dark green in the image. First, dihydroxyacetone phosphate (or glycerone phosphate) from glycolysis is used by the cytosolic enzyme glycerol-3-phosphate dehydrogenase [NAD(+)] to synthesize sn-glycerol 3-phosphate. Second, the mitochondrial outer membrane enzyme glycerol-3-phosphate acyltransferase esterifies an acyl-group to the sn-1 position of sn-glycerol 3-phosphate to form 1-acyl-sn-glycerol 3-phosphate (lysophosphatidic acid or LPA). Third, the enzyme 1-acyl-sn-glycerol-3-phosphate acyltransferase converts LPA into phosphatidic acid (PA or 1,2-diacyl-sn-glycerol 3-phosphate) by esterifying an acyl-group to the sn-2 position of the glycerol backbone. PA is then transferred to the inner mitochondrial membrane to continue cardiolipin synthesis. Fourth, magnesium-dependent phosphatidate cytidylyltransferase catalyzes the conversion of PA into CDP-diacylglycerol. Fifth, CDP-diacylglycerol--glycerol-3-phosphate 3-phosphatidyltransferase synthesizes phosphatidylglycerophosphate (PGP). Sixth, phosphatidylglycerophosphatase and protein-tyrosine phosphatase dephosphorylates PGP to form phosphatidylglycerol (PG). Last, cardiolipin synthase catalyzes the synthesis of cardiolipin by transferring a phosphatidyl group from a second CDP-diacylglycerol to PG. It requires a divalent metal cation cofactor.

## Proteins
Glycerol-3-phosphate dehydrogenase [NAD(+)], cytoplasmic (GPD1, P21695); 1-Acyl-sn-glycerol-3-phosphate acyltransferase epsilon (AGPAT5, Q9NUQ2); Phosphatidate cytidylyltransferase 2 (CDS2, O95674); CDP-diacylglycerol--glycerol-3-phosphate 3-phosphatidyltransferase, mitochondrial (PGS1, Q32NB8); Phosphatidylglycerophosphatase and protein-tyrosine phosphatase 1 (PTPMT1, Q8WUK0); Cardiolipin synthase (CRLS1, Q9UJA2); Glycerol-3-phosphate acyltransferase

## Genes in the diagram
GPAM

## Metabolites
Arachidonyl-CoA; CDP-DG(20:4(5Z,8Z,11Z,14Z)/18:2(9Z,12Z)); Coenzyme A; Cytidine monophosphate; Cytidine triphosphate; Dihydroxyacetone phosphate; Glycerol 3-phosphate; Hydrogen Ion; Linoleoyl-CoA; LysoPA(20:4(5Z,8Z,11Z,14Z)/0:0); NAD; NADH; PA(20:4(5Z,8Z,11Z,14Z)/18:2(9Z,12Z)); PG(16:0/16:0); PGP(20:4(5Z,8Z,11Z,14Z)/18:2(9Z,12Z)); Phosphate; Pyrophosphate; Water

## Reactions among these elements
1. Dihydroxyacetone phosphate + NADH => Glycerol 3-phosphate + NAD; enzyme: Glycerol-3-phosphate dehydrogenase [NAD(+)], cytoplasmic (GPD1)
2. Arachidonyl-CoA + Glycerol 3-phosphate => Coenzyme A + LysoPA(20:4(5Z,8Z,11Z,14Z)/0:0); enzyme: Glycerol-3-phosphate acyltransferase (GPAM)
3. LysoPA(20:4(5Z,8Z,11Z,14Z)/0:0) + Linoleoyl-CoA => PA(20:4(5Z,8Z,11Z,14Z)/18:2(9Z,12Z)) + Coenzyme A; enzyme: 1-Acyl-sn-glycerol-3-phosphate acyltransferase epsilon (AGPAT5)
4. Cytidine triphosphate + PA(20:4(5Z,8Z,11Z,14Z)/18:2(9Z,12Z)) => Pyrophosphate + CDP-DG(20:4(5Z,8Z,11Z,14Z)/18:2(9Z,12Z)); enzyme: Phosphatidate cytidylyltransferase 2 (CDS2)
5. CDP-DG(20:4(5Z,8Z,11Z,14Z)/18:2(9Z,12Z)) + Glycerol 3-phosphate => PGP(20:4(5Z,8Z,11Z,14Z)/18:2(9Z,12Z)) + Cytidine monophosphate; enzyme: CDP-diacylglycerol--glycerol-3-phosphate 3-phosphatidyltransferase, mitochondrial (PGS1)

## References
PMID 16678169, PMID 21173190, PMID 22409430, PMID 18238778, PMID 16460752, PMID 24549054, PMID 7772607, PMID 14702039, PMID 17974005